allComparisonData (diCenzo-GC/Tn-Core): Glyoxylate and dicarboxylate metabolism
Organism: an organism or community that the file does not name
4 reactions and 3 genes.
The model file names no subsystems; reactions are grouped by the subsystem or pathway that their identifiers have in BiGG, VMH, KEGG or MetaCyc, so a group may be only a fragment of its pathway.

reaction | equation | compartment | EC | gene rule | PMID
3 Hydroxybutanoyl CoA NADP oxidoreductase | NADP + (R)-3-Hydroxybutanoyl-CoA <-> H+ + NADPH + Acetoacetyl-CoA | cytosol | 1.1.1.36 | smc03878 | -
Isocitrate glyoxylate-lyase | Isocitrate <-> Succinate + Glyoxalate | cytosol | 4.1.3.1 | smc00768 | -
Glycolate:NAD+ oxidoreductase | NAD + Glycolate <-> H+ + NADH + Glyoxalate | cytosol | 1.1.1.26, 1.1.1.29, 1.1.99.14 | smc02849 and (smc02849) | -
glycolaldehyde:NAD+ oxidoreductase | H2O + NAD + Glycolaldehyde -> 2 H+ + NADH + Glycolate | cytosol | 1.2.1.21 | unknown gene | -

Genes: smc02849, smc03878, smc00768